AGORA2 Streptococcus equi subsp zooepidemicus BHS5: Methionine and cysteine metabolism
Organism: Streptococcus equi subsp zooepidemicus BHS5
11 reactions and 12 genes.

1. S-adenosylhomocysteine nucleosidase reversible, EC 3.2.2.9
   S-Adenosyl-L-homocysteine + H2O ⇌ Adenine + S-Ribosyl-L-homocysteine  (cytosol)
   Genes: SZBHS5_RS07730 and SZBHS5_RS07730

2. S-ribosylhomocysteine cleavage enzyme, EC 4.4.1.21
   S-Ribosyl-L-homocysteine → 4,5-dihydroxy-2,3-pentanedione + L-homocysteine  (cytosol)
   Genes: SZBHS5_RS08135

3. Cystathionine Beta-Synthase, EC 4.2.1.22
   L-homocysteine + L-serine → L-cystathionine + H2O  (cytosol)
   Genes: 681573.3.1743_5.peg

4. cystathionine b-lyase, EC 4.4.1.8
   L-cystathionine + H2O → L-homocysteine + Ammonium + Pyruvate  (cytosol)
   Genes: 681573.3.1024_18.peg

5. L-methionine-S-oxide reductase, reversible, EC 1.8.4.13, 1.8.4.14
   L-Methionine Sulfoxide + Reduced thioredoxin ⇌ H2O + L-methionine + Oxidized thioredoxin  (cytosol)
   Genes: SZBHS5_RS07620 or SZBHS5_RS03140

6. Methionine Adenosyltransferase, EC 2.5.1.6
   ATP + H2O + L-methionine → S-Adenosyl-L-methionine + phosphate + Diphosphate  (cytosol)
   Genes: SZBHS5_RS03700

7. cysteine synthase (Thiosulfate), EC 2.5.1.47
   O-Acetyl-L-serine + Reduced thioredoxin + thiosulfate(2-) ⇌ Acetate + L-cysteine + H+ + Sulfite + Oxidized thioredoxin  (cytosol)
   Genes: SZBHS5_RS08065

8. Cysteine Desulfhydrase, EC 4.4.1.1
   L-cysteine + H2O → Hydrogen sulfide + Ammonium + Pyruvate  (cytosol)
   Genes: SZBHS5_RS06720

9. cysteine synthase, EC 2.5.1.47
   O-Acetyl-L-serine + Hydrogen sulfide → Acetate + L-cysteine + H+  (cytosol)
   Genes: 681573.3.1743_5.peg

10. Serine acetyltransferase (EC 2.3.1.30)
   Acetyl-CoA + L-serine → O-Acetyl-L-serine + CoA  (cytosol)
   Genes: 681573.3.272_1.peg

11. L-Serine Ammonia-Lyase Ec:4.3.1.17
   L-serine → Ammonium + Pyruvate  (cytosol)
   Genes: SZBHS5_RS00040 and SZBHS5_RS00045